# Cardiolipin Biosynthesis CL(16:1(9Z)/18:1(11Z)/20:4(5Z,8Z,11Z,14Z)/16:1(9Z)) (SMP0093138, PW094159)

Organism: Rattus norvegicus
Category: Metabolic

## Summary
Cardiolipin (CL) is an important component of the inner mitochondrial membrane where it constitutes about 20% of the total lipid composition. It is essential for the optimal function of numerous enzymes that are involved in mitochondrial energy metabolism (Wikipedia). Cardiolipin biosynthesis occurs mainly in the mitochondria, but there also exists an alternative synthesis route for CDP-diacylglycerol that takes place in the endoplasmic reticulum. This second route may supplement this pathway. All membrane-localized enzymes are coloured dark green in the image. First, dihydroxyacetone phosphate (or glycerone phosphate) from glycolysis is used by the cytosolic enzyme glycerol-3-phosphate dehydrogenase [NAD(+)] to synthesize sn-glycerol 3-phosphate. Second, the mitochondrial outer membrane enzyme glycerol-3-phosphate acyltransferase esterifies an acyl-group to the sn-1 position of sn-glycerol 3-phosphate to form 1-acyl-sn-glycerol 3-phosphate (lysophosphatidic acid or LPA). Third, the enzyme 1-acyl-sn-glycerol-3-phosphate acyltransferase converts LPA into phosphatidic acid (PA or 1,2-diacyl-sn-glycerol 3-phosphate) by esterifying an acyl-group to the sn-2 position of the glycerol backbone. PA is then transferred to the inner mitochondrial membrane to continue cardiolipin synthesis. Fourth, magnesium-dependent phosphatidate cytidylyltransferase catalyzes the conversion of PA into CDP-diacylglycerol. Fifth, CDP-diacylglycerol--glycerol-3-phosphate 3-phosphatidyltransferase synthesizes phosphatidylglycerophosphate (PGP). Sixth, phosphatidylglycerophosphatase and protein-tyrosine phosphatase dephosphorylates PGP to form phosphatidylglycerol (PG). Last, cardiolipin synthase catalyzes the synthesis of cardiolipin by transferring a phosphatidyl group from a second CDP-diacylglycerol to PG. It requires a divalent metal cation cofactor.

## Proteins
Phosphatidate cytidylyltransferase (Cds2, G3V8W2); Phosphatidylglycerophosphatase and protein-tyrosine phosphatase 1 (Ptpmt1, G3V7B6); CDP-diacylglycerol--glycerol-3-phosphate 3-phosphatidyltransferase (Pgs1, D4A5W8); Cardiolipin synthase (CMP-forming) (Crls1, Q5U2V5); Glycerol-3-phosphate dehydrogenase [NAD(+)] (Gpd1l, D3ZAP9); Glycerol-3-phosphate acyltransferase 2, mitochondrial (Gpat2, D3ZI76); 1-acylglycerol-3-phosphate O-acyltransferase 1

## Metabolites
CDP-DG(16:1(9Z)/18:1(11Z)); CDP-DG(20:4(5Z,8Z,11Z,14Z)/16:1(9Z)); CL(16:1(9Z)/18:1(11Z)/20:4(5Z,8Z,11Z,14Z)/16:1(9Z)); Coenzyme A; Cytidine monophosphate; Cytidine triphosphate; Dihydroxyacetone phosphate; Glycerol 3-phosphate; Hydrogen Ion; LPA(16:1(9Z)/0:0); NAD; NADH; PA(16:1(9Z)/18:1(11Z)); PG(16:1(9Z)/18:1(11Z)); PGP(16:1(9Z)/18:1(11Z)); Palmitoleyl-CoA; Phosphate; Pyrophosphate; Water; cis-Vaccenoyl-CoA

## Steps
1. NADH + Dihydroxyacetone phosphate + Hydrogen Ion => NAD + Glycerol 3-phosphate; enzyme: Glycerol-3-phosphate dehydrogenase [NAD(+)], cytoplasmic (Gpd1l)
2. Palmitoleyl-CoA + Glycerol 3-phosphate => Coenzyme A + LPA(16:1(9Z)/0:0); enzyme: Glycerol-3-phosphate acyltransferase 2, mitochondrial (Gpat2)
3. LPA(16:1(9Z)/0:0) + cis-Vaccenoyl-CoA => Coenzyme A + PA(16:1(9Z)/18:1(11Z)); enzyme: 1-acylglycerol-3-phosphate O-acyltransferase 1
4. Transport: PA(16:1(9Z)/18:1(11Z)) [Mitochondrial Outer Membrane] => PA(16:1(9Z)/18:1(11Z)) [Mitochondrial Inner Membrane]
5. PA(16:1(9Z)/18:1(11Z)) + Cytidine triphosphate => CDP-DG(16:1(9Z)/18:1(11Z)) + Pyrophosphate; enzyme: Phosphatidate cytidylyltransferase (Cds2); EC 2.7.7.41
6. CDP-DG(16:1(9Z)/18:1(11Z)) + Glycerol 3-phosphate => Cytidine monophosphate + PGP(16:1(9Z)/18:1(11Z)); enzyme: CDP-diacylglycerol--glycerol-3-phosphate 3-phosphatidyltransferase (Pgs1); EC 2.7.8.5
7. Water + PGP(16:1(9Z)/18:1(11Z)) => PG(16:1(9Z)/18:1(11Z)) + Phosphate; enzyme: Phosphatidylglycerophosphatase and protein-tyrosine phosphatase 1 (Ptpmt1)
8. PG(16:1(9Z)/18:1(11Z)) + CDP-DG(20:4(5Z,8Z,11Z,14Z)/16:1(9Z)) => Cytidine monophosphate + CL(16:1(9Z)/18:1(11Z)/20:4(5Z,8Z,11Z,14Z)/16:1(9Z)); enzyme: Cardiolipin synthase (CMP-forming) (Crls1)

## Linked pathways
Glycolysis via Dihydroxyacetone phosphate